methanol oxidation to formaldehyde IV in an organism or community that the file does not name
Subsystem of B_producta (DriesClose/Validation-PaRMMoSaHN), a genome-scale metabolic model of an organism or community that the file does not name. It holds 3 reactions and 1 gene.

reaction | equation | compartment | EC | gene rule | PMID
rxn00006_c0: hydrogen-peroxide:hydrogen-peroxide oxidoreductase | 2 H2O2 -> 2 H2O + O2 | cytosol | 1.11.1.6, 1.11.1.21 | OCPOBL_02500 | -
rxn00427_c0: methanol:hydrogen-peroxide oxidoreductase | H2O2 + Methanol -> 2 H2O + Formaldehyde | cytosol | 1.11.1.6, 1.11.1.21 | OCPOBL_02500 | -
rxn11962_c0: Hydorogen-peroxide:hydrogen-peroxide oxidoreductase | 4 O2 + 2 3-Hydroxyanthranilate -> 2 H+ + 2 H2O2 + Cinnavalininate + 2 O2- | cytosol | 1.11.1.6, 1.11.1.21 | OCPOBL_02500 | -